Biosynthesis of cofactors - Calothrix sp. PCC 7507 (part 2 of 2)
KEGG pathway calo01240
Organism: Calothrix sp. PCC 7507 (Prokaryotes > Bacteria > Cyanobacteriota > Calothrix)
Derived from the reference map by orthology, which does not show that the pathway is active here.

Cobalamin biosynthesis, cobyrinate a,c-diamide => cobalamin (module M00122, partly present)
(4) Adenosyl cobinamide => Adenosyl cobinamide phosphate. Adenosyl cobinamide + ATP <=> Adenosyl cobinamide phosphate + ADP (R05221, EC 2.7.1.156). Catalysed by adenosylcobinamide kinase / adenosylcobinamide-phosphate guanylyltransferase: Cal7507_6020. Alternatively: Adenosyl cobinamide + GTP <=> Adenosyl cobinamide phosphate + GDP (R06558, EC 2.7.1.156). Catalysed by adenosylcobinamide kinase / adenosylcobinamide-phosphate guanylyltransferase: Cal7507_6020.
- Alternative to steps 3-4: Adenosyl cobyrinate hexaamide => Adenosyl cobinamide phosphate. Adenosyl cobyrinate hexaamide + D-1-Aminopropan-2-ol O-phosphate + ATP <=> Adenosyl cobinamide phosphate + ADP + Orthophosphate (R06529, EC 6.3.1.10). Catalysed by adenosylcobinamide-phosphate synthase: Cal7507_5526.
(5) Adenosyl cobinamide phosphate => Adenosine-GDP-cobinamide. Adenosyl cobinamide phosphate + GTP <=> Adenosine-GDP-cobinamide + Diphosphate (R05222, EC 2.7.7.62). Catalysed by adenosylcobinamide kinase / adenosylcobinamide-phosphate guanylyltransferase: Cal7507_6020.
(6) New starting compound: Dimethylbenzimidazole => N1-(5-Phospho-alpha-D-ribosyl)-5,6-dimethylbenzimidazole. Reaction R04148. No gene is listed for this step.
(7) N1-(5-Phospho-alpha-D-ribosyl)-5,6-dimethylbenzimidazole => alpha-Ribazole. Reaction R04594. No gene is listed for this step.
(8) Adenosine-GDP-cobinamide + alpha-Ribazole => Cobamide coenzyme. Cobamide coenzyme + GMP <=> Adenosine-GDP-cobinamide + alpha-Ribazole (R05223, EC 2.7.8.26). Catalysed by adenosylcobinamide-GDP ribazoletransferase: Cal7507_0477.

Pimeloyl-ACP biosynthesis, BioC-BioH pathway, malonyl-ACP => pimeloyl-ACP (module M00572, partly present)
(1) Malonyl-[acyl-carrier protein] => Malonyl-[acp] methyl ester. Reaction R09543. No gene is listed for this step.
(2) Malonyl-[acp] methyl ester => 3-Ketoglutaryl-[acp] methyl ester. Malonyl-[acp] methyl ester + Malonyl-[acyl-carrier protein] <=> 3-Ketoglutaryl-[acp] methyl ester + CO2 + Acyl-carrier protein (R10115, EC 2.3.1.179). Catalysed by 3-oxoacyl-[acyl-carrier-protein] synthase II: Cal7507_4988, Cal7507_5113.
(3) 3-Ketoglutaryl-[acp] methyl ester => 3-Hydroxyglutaryl-[acp] methyl ester. 3-Ketoglutaryl-[acp] methyl ester + NADPH + H+ <=> 3-Hydroxyglutaryl-[acp] methyl ester + NADP+ (R10116, EC 1.1.1.100). Catalysed by 3-oxoacyl-[acyl-carrier protein] reductase: Cal7507_1099.
(4) 3-Hydroxyglutaryl-[acp] methyl ester => Enoylglutaryl-[acp] methyl ester. 3-Hydroxyglutaryl-[acp] methyl ester <=> Enoylglutaryl-[acp] methyl ester + H2O (R10117, EC 4.2.1.59). Catalysed by 3-hydroxyacyl-[acyl-carrier-protein] dehydratase: Cal7507_3585.
(5) Enoylglutaryl-[acp] methyl ester => Glutaryl-[acp] methyl ester. Enoylglutaryl-[acp] methyl ester + NADPH + H+ <=> Glutaryl-[acp] methyl ester + NADP+ (R10118, EC 1.3.1.10). Catalysed by enoyl-[acyl-carrier protein] reductase I: Cal7507_2628.
(6) Glutaryl-[acp] methyl ester => 3-Ketopimeloyl-[acp] methyl ester. Glutaryl-[acp] methyl ester + Malonyl-[acyl-carrier protein] <=> 3-Ketopimeloyl-[acp] methyl ester + CO2 + Acyl-carrier protein (R10119, EC 2.3.1.179). Catalysed by 3-oxoacyl-[acyl-carrier-protein] synthase II: Cal7507_4988, Cal7507_5113.
(7) 3-Ketopimeloyl-[acp] methyl ester => 3-Hydroxypimeloyl-[acp] methyl ester. 3-Ketopimeloyl-[acp] methyl ester + NADPH + H+ <=> 3-Hydroxypimeloyl-[acp] methyl ester + NADP+ (R10120, EC 1.1.1.100). Catalysed by 3-oxoacyl-[acyl-carrier protein] reductase: Cal7507_1099.
(8) 3-Hydroxypimeloyl-[acp] methyl ester => Enoylpimeloyl-[acp] methyl ester. 3-Hydroxypimeloyl-[acp] methyl ester <=> Enoylpimeloyl-[acp] methyl ester + H2O (R10121, EC 4.2.1.59). Catalysed by 3-hydroxyacyl-[acyl-carrier-protein] dehydratase: Cal7507_3585.
(9) Enoylpimeloyl-[acp] methyl ester => Pimeloyl-[acyl-carrier protein] methyl ester. Enoylpimeloyl-[acp] methyl ester + NADPH + H+ <=> Pimeloyl-[acyl-carrier protein] methyl ester + NADP+ (R10122, EC 1.3.1.10). Catalysed by enoyl-[acyl-carrier protein] reductase I: Cal7507_2628.
(10) Pimeloyl-[acyl-carrier protein] methyl ester => Pimeloyl-[acyl-carrier protein]. Reaction R09725. No gene is listed for this step.

Cobalamin biosynthesis, aerobic, uroporphyrinogen III => precorrin 2 => cobyrinate a,c-diamide (module M00925, partly present)
(1) Uroporphyrinogen III => Precorrin 2. Reaction R03194 (Cal7507_3683, Cal7507_3994), as in step 1 of module M00924.
(2) Precorrin 2 => Precorrin 3A. S-Adenosyl-L-methionine + Precorrin 2 <=> S-Adenosyl-L-homocysteine + Precorrin 3A + H+ (R03948, EC 2.1.1.130). Catalysed by precorrin-2/cobalt-factor-2 C20-methyltransferase: Cal7507_0650.
(3) Precorrin 3A => Precorrin 3B. Reaction R05217. No gene is listed for this step.
(4) Precorrin 3B => Precorrin 4. S-Adenosyl-L-methionine + Precorrin 3B <=> S-Adenosyl-L-homocysteine + Precorrin 4 (R05180, EC 2.1.1.131). Catalysed by cobalt-precorrin 5A hydrolase / cobalt-factor III methyltransferase / precorrin-3B C17-methyltransferase: Cal7507_3455.
(5) Precorrin 4 => Precorrin 5. S-Adenosyl-L-methionine + Precorrin 4 <=> S-Adenosyl-L-homocysteine + Precorrin 5 (R05181, EC 2.1.1.133). Catalysed by precorrin-4/cobalt-precorrin-4 C11-methyltransferase: Cal7507_0790.
(6) Precorrin 5 => Precorrin 6X. Reaction R05219. No gene is listed for this step.
(7) Precorrin 6X => Precorrin 6Y. Precorrin 6Y + NADP+ <=> Precorrin 6X + NADPH + H+ (R05150, EC 1.3.1.54). Catalysed by precorrin-6A/cobalt-precorrin-6A reductase: Cal7507_5794.
(8) Precorrin 6Y => Precorrin 8X. 2 S-Adenosyl-L-methionine + Precorrin 6Y <=> 2 S-Adenosyl-L-homocysteine + Precorrin 8X + CO2 (R05149, EC 2.1.1.132). Catalysed by precorrin-6B C5,15-methyltransferase / cobalt-precorrin-6B C5,C15-methyltransferase: Cal7507_4623.
(9) Precorrin 8X <=> Hydrogenobyrinate (R05177, EC 5.4.99.61). Catalysed by precorrin-8X/cobalt-precorrin-8 methylmutase: Cal7507_0240, Cal7507_0649, Cal7507_2495.
(10) Hydrogenobyrinate => Hydrogenobyrinate a,c diamide. Hydrogenobyrinate + 2 L-Glutamine + 2 ATP + 2 H2O <=> Hydrogenobyrinate a,c diamide + 2 Orthophosphate + 2 L-Glutamate + 2 ADP (R05224, EC 6.3.5.9). Catalysed by cobyrinic acid a,c-diamide synthase: Cal7507_4563.
(11) Hydrogenobyrinate a,c diamide => Cob(II)yrinate a,c diamide. Reaction R05227. No gene is listed for this step.

Thiamine biosynthesis, prokaryotes, AIR (+ DXP/tyrosine) => TMP/TPP (module M00127, partly present)
(1) Sulfur-carrier protein => Adenylyl-[sulfur-carrier protein]. Reaction R07459. No gene is listed for this step.
(2) Adenylyl-[sulfur-carrier protein] => Thiocarboxy-[sulfur-carrier protein]. Reaction R07461. No gene is listed for this step.
(3) New starting compound: L-Tyrosine => Iminoglycine. Reaction R10246. No gene is listed for this step.
(4) 1-Deoxy-D-xylulose 5-phosphate + Iminoglycine + Thiocarboxy-[sulfur-carrier protein] => 2-[(2R,5Z)-2-Carboxy-4-methylthiazol-5(2H)-ylidene]ethyl phosphate. 1-Deoxy-D-xylulose 5-phosphate + Iminoglycine + Thiocarboxy-[sulfur-carrier protein] <=> 2-[(2R,5Z)-2-Carboxy-4-methylthiazol-5(2H)-ylidene]ethyl phosphate + Sulfur-carrier protein + 2 H2O (R10247, EC 2.8.1.10). Catalysed by thiazole synthase: Cal7507_2426.
(5) 2-[(2R,5Z)-2-Carboxy-4-methylthiazol-5(2H)-ylidene]ethyl phosphate => 2-(2-Carboxy-4-methylthiazol-5-yl)ethyl phosphate. Reaction R09977. No gene is listed for this step.
(6) New starting compound: Aminoimidazole ribotide => 4-Amino-2-methyl-5-(phosphooxymethyl)pyrimidine. Aminoimidazole ribotide + S-Adenosyl-L-methionine <=> 4-Amino-2-methyl-5-(phosphooxymethyl)pyrimidine + 5'-Deoxyadenosine + L-Methionine + Formate + CO (R03472, EC 4.1.99.17). Catalysed by phosphomethylpyrimidine synthase: Cal7507_5362.
(7) 4-Amino-2-methyl-5-(phosphooxymethyl)pyrimidine => 4-Amino-5-hydroxymethyl-2-methylpyrimidine diphosphate. ATP + 4-Amino-2-methyl-5-(phosphooxymethyl)pyrimidine <=> ADP + 4-Amino-5-hydroxymethyl-2-methylpyrimidine diphosphate (R04509, EC 2.7.4.7). Catalysed by hydroxymethylpyrimidine/phosphomethylpyrimidine kinase: Cal7507_5379.
(8) 4-Amino-5-hydroxymethyl-2-methylpyrimidine diphosphate + 2-(2-Carboxy-4-methylthiazol-5-yl)ethyl phosphate => Thiamin monophosphate. 4-Amino-5-hydroxymethyl-2-methylpyrimidine diphosphate + 2-(2-Carboxy-4-methylthiazol-5-yl)ethyl phosphate <=> Thiamin monophosphate + Diphosphate + CO2 (R10712, EC 2.5.1.3). Catalysed by thiamine-phosphate pyrophosphorylase: Cal7507_1301.
(9) Thiamin monophosphate => Thiamin diphosphate. ATP + Thiamin monophosphate <=> ADP + Thiamin diphosphate (R00617, EC 2.7.4.16). Catalysed by thiamine-monophosphate kinase: Cal7507_0038.

Pantothenate biosynthesis, valine/L-aspartate => pantothenate (module M00119, partly present)
(1) L-Valine <=> 3-Methyl-2-oxobutanoic acid. Reaction R01214. No gene is listed for this step.
(2) 3-Methyl-2-oxobutanoic acid => 2-Dehydropantoate. 5,10-Methylenetetrahydrofolate + 3-Methyl-2-oxobutanoic acid + H2O <=> Tetrahydrofolate + 2-Dehydropantoate (R01226, EC 2.1.2.11). Catalysed by 3-methyl-2-oxobutanoate hydroxymethyltransferase: Cal7507_0324.
(3) 2-Dehydropantoate => (R)-Pantoate. (R)-Pantoate + NADP+ <=> 2-Dehydropantoate + NADPH + H+ (R02472, EC 1.1.1.169). Catalysed by 2-dehydropantoate 2-reductase: Cal7507_3451.
(4) New starting compound: L-Aspartate => beta-Alanine. L-Aspartate <=> beta-Alanine + CO2 (R00489, EC 4.1.1.11). Catalysed by aspartate 1-decarboxylase: Cal7507_2099.
(5) (R)-Pantoate + beta-Alanine => Pantothenate. ATP + (R)-Pantoate + beta-Alanine <=> AMP + Diphosphate + Pantothenate (R02473, EC 6.3.2.1). Catalysed by pantoate ligase / CMP/dCMP kinase: Cal7507_0531.

C1-unit interconversion, prokaryotes (module M00140, partly present)
(1) Tetrahydrofolate => 5,10-Methylenetetrahydrofolate. 5,10-Methylenetetrahydrofolate + Glycine + H2O <=> Tetrahydrofolate + L-Serine (R00945, EC 2.1.2.1). Catalysed by glycine hydroxymethyltransferase: Cal7507_3782.
(2) 5,10-Methylenetetrahydrofolate <=> 5,10-Methenyltetrahydrofolate. 5,10-Methylenetetrahydrofolate + NADP+ <=> 5,10-Methenyltetrahydrofolate + NADPH (R01220, EC 1.5.1.5). Catalysed by methylenetetrahydrofolate dehydrogenase (NADP+) / methenyltetrahydrofolate cyclohydrolase: Cal7507_2673.
(3) 5,10-Methenyltetrahydrofolate <=> 10-Formyltetrahydrofolate. 5,10-Methenyltetrahydrofolate + H2O <=> 10-Formyltetrahydrofolate + H+ (R01655, EC 3.5.4.9). Catalysed by methylenetetrahydrofolate dehydrogenase (NADP+) / methenyltetrahydrofolate cyclohydrolase: Cal7507_2673.
(4) 10-Formyltetrahydrofolate => Tetrahydrofolate. Reaction R00943. No gene is listed for this step.

Further reactions
- Chorismate <=> 4-Hydroxybenzoate. 4-Hydroxybenzoate + Pyruvate <=> Chorismate (R01302, EC 4.1.3.40). Catalysed by chorismate lyase: Cal7507_2171.
- 4-Hydroxybenzoate + all-trans-Polyprenyl diphosphate => 4-Hydroxy-3-polyprenylbenzoate. all-trans-Polyprenyl diphosphate + 4-Hydroxybenzoate <=> 4-Hydroxy-3-polyprenylbenzoate + Diphosphate (R05000, EC 2.5.1.39). Catalysed by 4-hydroxybenzoate polyprenyltransferase: Cal7507_4903.
- 4-Hydroxy-3-polyprenylbenzoate => 2-Polyprenylphenol. 2-Polyprenylphenol + CO2 <=> 4-Hydroxy-3-polyprenylbenzoate (R04985, EC 4.1.1.98). Catalysed by 4-hydroxy-3-polyprenylbenzoate decarboxylase: Cal7507_5148; flavin prenyltransferase: Cal7507_3027.
- 2-Polyprenyl-6-methoxyphenol => 2-Methoxy-6-all-trans-polyprenyl-1,4-benzoquinol. 2-Polyprenyl-6-methoxyphenol + Oxygen <=> 2-Methoxy-6-all-trans-polyprenyl-1,4-benzoquinol + H2O (R12658, EC 1.14.13.-). Catalysed by 2-octaprenyl-6-methoxyphenol hydroxylase: Cal7507_1835.
- Coproporphyrin III => Fe-coproporphyrin III. Fe-coproporphyrin III + 2 H+ <=> Coproporphyrin III + Fe2+ (R11329, EC 4.99.1.9). Catalysed by protoporphyrin/coproporphyrin ferrochelatase: Cal7507_4347, Cal7507_5082.
- L-Kynurenine => 3-Hydroxy-L-kynurenine. L-Kynurenine + Oxygen + NADPH + H+ <=> 3-Hydroxy-L-kynurenine + NADP+ + H2O (R01960, EC 1.14.13.9). Catalysed by kynurenine 3-monooxygenase: Cal7507_2667.
- D-Fructose 6-phosphate => D-Mannose 6-phosphate. D-Mannose 6-phosphate <=> D-Fructose 6-phosphate (R00772, EC 5.3.1.8). Catalysed by mannose-6-phosphate isomerase: Cal7507_2927, Cal7507_4546.
- 7,8-Dihydroneopterin => 6-(Hydroxymethyl)-7,8-dihydropterin. 7,8-Dihydroneopterin <=> Glycolaldehyde + 6-(Hydroxymethyl)-7,8-dihydropterin (R03504, EC 4.1.2.25). Catalysed by 7,8-dihydroneopterin aldolase/epimerase/oxygenase: Cal7507_2239.
- 6-(Hydroxymethyl)-7,8-dihydropterin => Dihydropteroate. 6-(Hydroxymethyl)-7,8-dihydropterin + 4-Aminobenzoate <=> Dihydropteroate + H2O (R03066, EC 2.5.1.15). Catalysed by dihydropteroate synthase: Cal7507_2636.
- 6-Hydroxymethyl-7,8-dihydropterin diphosphate => Dihydropteroate. 6-Hydroxymethyl-7,8-dihydropterin diphosphate + 4-Aminobenzoate <=> Diphosphate + Dihydropteroate (R03067, EC 2.5.1.15). Catalysed by dihydropteroate synthase: Cal7507_2636.
- Dihydropteroate => Dihydrofolate. ATP + Dihydropteroate + L-Glutamate <=> ADP + Orthophosphate + Dihydrofolate (R02237, EC 6.3.2.12, 6.3.2.17). Catalysed by dihydrofolate synthase / folylpolyglutamate synthase: Cal7507_1730.
- D-Glucose 1-phosphate => UDP-glucose. UTP + D-Glucose 1-phosphate <=> Diphosphate + UDP-glucose (R00289, EC 2.7.7.9). Catalysed by UTP--glucose-1-phosphate uridylyltransferase: Cal7507_5838.
- UDP-glucose => UDP-glucuronate. UDP-glucose + H2O + 2 NAD+ <=> UDP-glucuronate + 2 NADH + 2 H+ (R00286, EC 1.1.1.22). Catalysed by UDPglucose 6-dehydrogenase: Cal7507_3795.
- 3-Amino-2-oxopropyl phosphate => Pyridoxine phosphate. 3-Amino-2-oxopropyl phosphate + 1-Deoxy-D-xylulose 5-phosphate <=> Pyridoxine phosphate + Orthophosphate + 2 H2O (R05838, EC 2.6.99.2). Catalysed by pyridoxine 5-phosphate synthase: Cal7507_2679.
- Pyridoxine phosphate => Pyridoxal phosphate. Pyridoxine phosphate + Oxygen <=> Hydrogen peroxide + Pyridoxal phosphate (R00278, EC 1.4.3.5). Catalysed by pyridoxamine 5'-phosphate oxidase: Cal7507_3015, Cal7507_4547.
- Thiamin monophosphate => Thiamine. Thiamin monophosphate + H2O <=> Thiamine + Orthophosphate (R02135, EC 3.1.3.1). Catalysed by alkaline phosphatase: Cal7507_1562.
- L-Glutamine => Carbamoyl phosphate. 2 ATP + L-Glutamine + HCO3- + H2O <=> 2 ADP + Orthophosphate + L-Glutamate + Carbamoyl phosphate (R00575, EC 6.3.5.5). Catalysed by carbamoyl-phosphate synthase large subunit: Cal7507_1962; carbamoyl-phosphate synthase small subunit: Cal7507_1112.
- Carbamoyl phosphate => N-Carbamoyl-L-aspartate. Carbamoyl phosphate + L-Aspartate <=> Orthophosphate + N-Carbamoyl-L-aspartate (R01397, EC 2.1.3.2). Catalysed by aspartate carbamoyltransferase catalytic subunit: Cal7507_3819.
- N-Carbamoyl-L-aspartate => (S)-Dihydroorotate. (S)-Dihydroorotate + H2O <=> N-Carbamoyl-L-aspartate (R01993, EC 3.5.2.3). Catalysed by dihydroorotase: Cal7507_2313, Cal7507_4238.
- Orotate + 5-Phospho-alpha-D-ribose 1-diphosphate => Orotidine 5'-phosphate. Orotidine 5'-phosphate + Diphosphate <=> Orotate + 5-Phospho-alpha-D-ribose 1-diphosphate (R01870, EC 2.4.2.10). Catalysed by orotate phosphoribosyltransferase: Cal7507_5365; uridine monophosphate synthetase: Cal7507_4208.
- Orotidine 5'-phosphate => UMP. Orotidine 5'-phosphate <=> UMP + CO2 (R00965, EC 4.1.1.23). Catalysed by orotidine-5'-phosphate decarboxylase: Cal7507_4671; uridine monophosphate synthetase: Cal7507_4208.
- 5-Amino-6-(1-D-ribitylamino)uracil => 5-Amino-5-(4-hydroxybenzyl)-6-(D-ribitylimino)-5,6-dihydrouracil. 5-Amino-6-(1-D-ribitylamino)uracil + L-Tyrosine + S-Adenosyl-L-methionine <=> 5-Amino-5-(4-hydroxybenzyl)-6-(D-ribitylimino)-5,6-dihydrouracil + Iminoglycine + L-Methionine + 5'-Deoxyadenosine (R12161, EC 2.5.1.147). Catalysed by 5-amino-6-(D-ribitylamino)uracil---L-tyrosine 4-hydroxyphenyl transferase: Cal7507_2039.
- 5-Amino-5-(4-hydroxybenzyl)-6-(D-ribitylimino)-5,6-dihydrouracil => 7,8-Didemethyl-8-hydroxy-5-deazariboflavin. 5-Amino-5-(4-hydroxybenzyl)-6-(D-ribitylimino)-5,6-dihydrouracil + S-Adenosyl-L-methionine <=> 7,8-Didemethyl-8-hydroxy-5-deazariboflavin + Ammonia + L-Methionine + 5'-Deoxyadenosine (R12162, EC 4.3.1.32). Catalysed by 7,8-didemethyl-8-hydroxy-5-deazariboflavin synthase: Cal7507_3054.
- 7,8-Diaminononanoate => Dethiobiotin. ATP + 7,8-Diaminononanoate + CO2 <=> ADP + Orthophosphate + Dethiobiotin (R03182, EC 6.3.3.3). Catalysed by dethiobiotin synthetase: Cal7507_1957.
- (2R)-O-Phospho-3-sulfolactate => (2R)-3-Sulfolactate. (2R)-O-Phospho-3-sulfolactate + H2O <=> (2R)-3-Sulfolactate + Orthophosphate (R05789, EC 3.1.3.71). Catalysed by 2-phosphosulfolactate phosphatase: Cal7507_0500, Cal7507_3310.
- 3-Aminopropanal => beta-Alanine. 3-Aminopropanal + NAD+ + H2O <=> beta-Alanine + NADH + H+ (R00904, EC 1.2.1.3). Catalysed by aldehyde dehydrogenase (NAD+): Cal7507_4832.
- gamma-L-Glutamyl-L-cysteine => Glutathione. ATP + gamma-L-Glutamyl-L-cysteine + Glycine <=> ADP + Orthophosphate + Glutathione (R00497, EC 6.3.2.3). Catalysed by glutathione synthase: Cal7507_1680.
- 2-Methyl-6-solanyl-1,4-benzoquinol => Plastoquinol-9. S-Adenosyl-L-methionine + 2-Methyl-6-solanyl-1,4-benzoquinol <=> S-Adenosyl-L-homocysteine + Plastoquinol-9 (R10709, EC 2.1.1.295). Catalysed by MPBQ/MSBQ methyltransferase: Cal7507_0565, Cal7507_4157.
- 7,8-Dihydroneopterin 3'-triphosphate => 7,8-Dihydroneopterin. 7,8-Dihydroneopterin 3'-triphosphate + 3 H2O <=> 7,8-Dihydroneopterin + 3 Orthophosphate (R04620, EC 3.1.3.1). Catalysed by alkaline phosphatase: Cal7507_1562.
- Chorismate => 4-Amino-4-deoxychorismate. Chorismate + L-Glutamine <=> 4-Amino-4-deoxychorismate + L-Glutamate (R01716, EC 2.6.1.85). Catalysed by para-aminobenzoate synthetase component I: Cal7507_5679.
- 4-Amino-4-deoxychorismate => 4-Aminobenzoate. 4-Amino-4-deoxychorismate <=> 4-Aminobenzoate + Pyruvate (R05553, EC 4.1.3.38). Catalysed by 4-amino-4-deoxychorismate lyase: Cal7507_3127.
- Heme => Heme O. Heme + H2O + trans,trans-Farnesyl diphosphate <=> Heme O + Diphosphate (R07411, EC 2.5.1.141). Catalysed by heme o synthase: Cal7507_2606.
- Heme O => Heme A. Heme O + H2O + 2 Acceptor <=> Heme A + 2 Reduced acceptor (R07412, EC 1.17.99.9). Catalysed by heme a synthase: Cal7507_2607.
- GTP => 7,8-Dihydroneopterin 3'-triphosphate. GTP + H2O <=> 7,8-Dihydroneopterin 3'-triphosphate + Formate (R00424, EC 3.5.4.16). Catalysed by GTP cyclohydrolase IA: Cal7507_0706, Cal7507_5582.
- 7,8-Dihydroneopterin 3'-triphosphate => 6-Pyruvoyltetrahydropterin. 7,8-Dihydroneopterin 3'-triphosphate <=> 6-Pyruvoyltetrahydropterin + Triphosphate (R04286, EC 4.2.3.12). Catalysed by 6-pyruvoyltetrahydropterin/6-carboxytetrahydropterin synthase: Cal7507_0872, Cal7507_3749.
- 4-Methyl-5-(2-phosphooxyethyl)thiazole + 4-Amino-5-hydroxymethyl-2-methylpyrimidine diphosphate => Thiamin monophosphate. 4-Amino-5-hydroxymethyl-2-methylpyrimidine diphosphate + 4-Methyl-5-(2-phosphooxyethyl)thiazole <=> Diphosphate + Thiamin monophosphate (R03223, EC 2.5.1.3). Catalysed by thiamine-phosphate pyrophosphorylase: Cal7507_1301.
- NAD+ => NADP+. ATP + NAD+ <=> ADP + NADP+ (R00104, EC 2.7.1.23). Catalysed by NAD+ kinase: Cal7507_2387, Cal7507_5451.
- Tetrahydrofolate <=> THF-L-glutamate. ATP + Tetrahydrofolate + L-Glutamate <=> ADP + Orthophosphate + THF-L-glutamate (R00942, EC 6.3.2.17). Catalysed by dihydrofolate synthase / folylpolyglutamate synthase: Cal7507_1730.
- Thiamine => 5-(2-Hydroxyethyl)-4-methylthiazole + 4-Amino-5-hydroxymethyl-2-methylpyrimidine. Thiamine + H2O <=> 4-Amino-5-hydroxymethyl-2-methylpyrimidine + 5-(2-Hydroxyethyl)-4-methylthiazole + H+ (R02133, EC 3.5.99.2). Catalysed by thiaminase (transcriptional activator TenA): Cal7507_3305.
- 4-Amino-5-hydroxymethyl-2-methylpyrimidine => 4-Amino-2-methyl-5-(phosphooxymethyl)pyrimidine. ATP + 4-Amino-5-hydroxymethyl-2-methylpyrimidine <=> ADP + 4-Amino-2-methyl-5-(phosphooxymethyl)pyrimidine (R03471, EC 2.7.1.49). Catalysed by hydroxymethylpyrimidine/phosphomethylpyrimidine kinase: Cal7507_5379.
- Enzyme N6-(dihydrolipoyl)lysine <=> Enzyme N6-(lipoyl)lysine. Enzyme N6-(dihydrolipoyl)lysine + NAD+ <=> Enzyme N6-(lipoyl)lysine + NADH + H+ (R07618, EC 1.8.1.4). Catalysed by dihydrolipoyl dehydrogenase: Cal7507_5463.
- L-Methionine => S-Adenosyl-L-methionine. Orthophosphate + Diphosphate + S-Adenosyl-L-methionine <=> ATP + L-Methionine + H2O (R00177, EC 2.5.1.6). Catalysed by S-adenosylmethionine synthetase: Cal7507_2861.
- Nicotinate => Nicotinate D-ribonucleotide. Nicotinate D-ribonucleotide + Diphosphate + ADP + Orthophosphate <=> Nicotinate + 5-Phospho-alpha-D-ribose 1-diphosphate + ATP + H2O + H+ (R01724, EC 6.3.4.21). Catalysed by nicotinate phosphoribosyltransferase: Cal7507_3925.
- Cob(I)alamin => Cobamide coenzyme. ATP + Cob(I)alamin <=> Triphosphate + Cobamide coenzyme (R01492, EC 2.5.1.17). Catalysed by cob(I)alamin adenosyltransferase: Cal7507_0216; cob(I)alamin adenosyltransferase: Cal7507_3425, Cal7507_5154.
- 3-(4-Hydroxyphenyl)pyruvate => Homogentisate. 3-(4-Hydroxyphenyl)pyruvate + Oxygen <=> Homogentisate + CO2 (R02521, EC 1.13.11.27). Catalysed by 4-hydroxyphenylpyruvate dioxygenase: Cal7507_1158.
- L-Cysteine => [Enzyme]-S-sulfanylcysteine. [Enzyme]-cysteine + L-Cysteine <=> [Enzyme]-S-sulfanylcysteine + L-Alanine (R07460, EC 2.8.1.7). Catalysed by cysteine desulfurase: Cal7507_0079, Cal7507_0572, Cal7507_3103, Cal7507_4946.
- THF-polyglutamate <=> THF-polyglutamate. ATP + THF-polyglutamate(n) + L-Glutamate <=> ADP + Orthophosphate + THF-polyglutamate(n+1) (R04241, EC 6.3.2.17). Catalysed by dihydrofolate synthase / folylpolyglutamate synthase: Cal7507_1730.

Other genes on the map
- Cal7507_4612: 2-amino-4-hydroxy-6-hydroxymethyldihydropteridin epyrophosphokinase [K00950; EC 2.7.6.3]

Modules complete in this genome
- Tocopherol/tocotorienol biosynthesis, homogentisate + phytyl/geranylgeranyl-PP => tocopherol/tocotorienol (M00112)
- Adenine ribonucleotide biosynthesis, IMP => ADP,ATP (M00049)
- Pyrimidine ribonucleotide biosynthesis, UMP => UDP/UTP,CDP/CTP (M00052)
- NAD biosynthesis, aspartate => quinolinate => NAD (M00115)
- Coenzyme A biosynthesis, pantothenate => CoA (M00120)
- Heme biosynthesis, plants and bacteria, glutamate => heme (M00121)
- Lipoic acid biosynthesis, plants and bacteria, octanoyl-ACP => dihydrolipoyl-E2/H (M00881)
- Molybdenum cofactor biosynthesis, GTP => molybdenum cofactor (M00880)
- Phylloquinone biosynthesis, chorismate (+ phytyl-PP) => phylloquinol (M00932)
- Biotin biosynthesis, BioU pathway, pimeloyl-ACP/CoA => biotin (M00950)
